One subsystem of 1840518.6 (emmamglass/bacterialvaginosis_interactions), a genome-scale metabolic model of Gardnerella sp. 30-4: 9 reactions and 6 genes.
The model file names no subsystems; reactions are grouped by the subsystem or pathway that their identifiers have in BiGG, VMH, KEGG or MetaCyc, so a group may be only a fragment of its pathway.
Identifiers like mtho:MOTHE_c13140 are KEGG genes, often of other species, which seem to stand in for this genome's matching genes.

reaction | equation | compartment | EC | gene rule | PMID
(E)-4-hydroxy-3-methylbut-2-en-1-yl diphosphate reductase | 1-Hydroxy-2-methyl-2-butenyl 4-diphosphate + NADH + H+ → DMAPP + H2O + NAD | cytosol | 1.17.1.2 | mtho:MOTHE_c13140 | -
(2E,6E)-farnesyl diphosphate synthetase | Isopentenyldiphosphate + DMAPP → PPi + H+ + Geranyldiphosphate | cytosol | 2.5.1.1 | gva:HMPREF0424_0690 | -
(2E,6E)-farnesyl diphosphate synthase | Geranyldiphosphate + Isopentenyldiphosphate → Farnesyldiphosphate + PPi + H+ | cytosol | 2.5.1.10 | gva:HMPREF0424_0690 | -
Trans,Trans-Farnesyl-Diphosphate:Isopentenyl-Diphosphate Farnesyltranstransferase | Isopentenyldiphosphate + Farnesyldiphosphate → Geranylgeranyl diphosphate + PPi + H+ | cytosol | 2.5.1.29 | gva:HMPREF0424_0690 | -
Isopentenylpyrophosphate Isomerase | Isopentenyldiphosphate ⇌ DMAPP | cytosol | 5.3.3.2 | gva:HMPREF0424_0314 | -
(E)-4-hydroxy-3-methylbut-2-en-1-yl diphosphate reductase | NADPH + H+ + 1-Hydroxy-2-methyl-2-butenyl 4-diphosphate → Isopentenyldiphosphate + H2O + NADP | cytosol | 1.17.1.2 | mtho:MOTHE_c13140 | -
Di-Trans,Poly-Cis-Decaprenyl-Diphosphate:Isopentenyl-Diphosphate | trans,trans,cis-Geranylgeranyl diphosphate + 7 Isopentenyldiphosphate → Bactoprenyl diphosphate + 7 PPi + 7 H+ | cytosol | 2.5.1.31 | gva:HMPREF0424_0451 | -
Hydroxymethylglutaryl-Coa Reductase | Mevalonic acid + 2 NAD + CoA ⇌ 2 NADH + 2 H+ + HMG-CoA | cytosol | 1.1.1.88 | gva:HMPREF0424_0360 | -
Atp:(R)-5-Diphosphomevalonate Carboxy-Lyase (Adding Atp; Isopentenyl-Diphosphate-Forming) | 5-diphosphomevalonate + ATP → Isopentenyldiphosphate + ADP + Phosphate + CO2 | cytosol | 4.1.1.33 | gva:HMPREF0424_0313 | -

Subsystem: Terpenoid backbone biosynthesis